IGbbb08_BG11_FBA_withMedia (igorshribeiro/dissertacao-ufma): molybdenum cofactor biosynthesis
Organism: an organism or community that the file does not name
6 reactions and 5 genes.
The model file names no subsystems; reactions are grouped by the subsystem or pathway that their identifiers have in BiGG, VMH, KEGG or MetaCyc, so a group may be only a fragment of its pathway.

reaction | equation | compartment | EC | gene rule | PMID
rxn21729_c0: adenylyltransferase and sulfurtransferase MOCS3 | PPi + Carboxyadenylated-MPT-synthases => ATP + MPT-Synthases | cytosol | 2.7.7.80 | gene_4138 | -
rxn24830_c0: thiocarboxylated molybdopterin synthase:cyclic pyranopterin monophosphate sulfurtransferase | Molybdopterin + 2 MPT-Synthases => H2O + 8-amino-2,12,12-trihydroxy-4,4a,5a,6,9,10,11,11a,12,12a-decahydro-[1,3,2]dioxaphosphinino[4',5':5,6]pyrano[3,2-g]pteridine 2-oxide + 2 Thiocarboxylated-MPT-synthases | cytosol | 2.8.1.12 | gene_1048 | -
rxn41896_c0 | H2O + 8-amino-2,12,12-trihydroxy-4,4a,5a,6,9,10,11,11a,12,12a-decahydro-[1,3,2]dioxaphosphinino[4',5':5,6]pyrano[3,2-g]pteridine 2-oxide + 2 Thiocarboxylated-MPT-synthases <=> 4 H+ + Molybdopterin + 2 C-terminal Gly-Gly residue | cytosol | 2.8.1.12 | gene_1048 | -
rxn45996_c0 | H2O + (8S)-3',8-cyclo-7,8-dihydroguanosine 5'-triphosphate <=> PPi + 8-amino-2,12,12-trihydroxy-4,4a,5a,6,9,10,11,11a,12,12a-decahydro-[1,3,2]dioxaphosphinino[4',5':5,6]pyrano[3,2-g]pteridine 2-oxide | cytosol | 4.6.1.17 | gene_775 | -
rxn45425_c0 | S-Adenosyl-L-methionine + GTP + A(H2) <=> L-Methionine + H+ + 5'-Deoxyadenosine + an oxidized electron carrier + (8S)-3',8-cyclo-7,8-dihydroguanosine 5'-triphosphate | cytosol | 4.1.99.22 | gene_2539 | -
rxn16583_c0: adenylyl-molybdopterin:molybdate molybdate transferase (AMP-forming) | H+ + Molybdate + 5'-O-{[({[(5aR,8R,9aR)-2-amino-4-oxo-6-sulfanyl-7-sulfido-3,5,5a,8,9a,10-hexahydro-4H-pyrano[3,2-g]pteridin-8-yl]methoxy}phosphinato)oxy]phosphinato}adenosine => H2O + AMP + Mo-molybdopterin | cytosol | 2.10.1.1 | gene_3364 | -

Genes: gene_1048, gene_4138, gene_2539, gene_775, gene_3364